Fatty Acid Degradation in Fusobacterium nucleatum
Subsystem of 155615.5 (emmamglass/PATHGENN), a genome-scale metabolic model of Fusobacterium nucleatum. It holds 7 reactions and 7 genes.
The model file names no subsystems; reactions are grouped by the subsystem or pathway that their identifiers have in BiGG, VMH, KEGG or MetaCyc, so a group may be only a fragment of its pathway.
The model names genes by KEGG entries, such as fnc:HMPREF0946_00268. These are probably homologs, not this organism's own genes.

1. Butanoyl-CoA:oxygen 2-oxidoreductase, EC 1.3.3.6, 1.3.8.1, 1.3.99.-
   FAD + Butyryl-CoA ⇌ Crotonyl-CoA + FADH2  (cytosol)
   Genes: fnc:HMPREF0946_00268 or fnu:FN1535 or fnu:FN1424 or psyt:DSAG12_01122

2. Probable Enoyl-Coa Hydratase/Isomerase, EC 4.2.1.-, 4.2.1.17, 4.2.1.55
   H2O + Crotonyl-CoA ⇌ (S)-3-Hydroxybutyryl-CoA  (cytosol)
   Genes: fnc:HMPREF0946_00482

3. Aldehyde:NAD+ oxidoreductase, EC 1.2.1.3, 1.2.1.5
   RCHO + H2O + NAD ⇌ Fatty acid + NADH + 2 H+  (cytosol)
   Genes: fnt:HMPREF0405_01251

4. Acetyl-Coa C-Acyltransferase, Putative / 3-Ketoacyl-Coa Thiolase, Putative, EC 2.3.1.9
   2 Acetyl-CoA ⇌ CoA + Acetoacetyl-CoA  (cytosol)
   Genes: fnt:HMPREF0405_01215

5. Lauroyl-CoA:(acceptor) 2,3-oxidoreductase, EC 1.3.3.6, 1.3.99.-, 1.3.99.13
   (2E)-Dodecenoyl-CoA + FADH2 → Lauroyl-CoA + FAD  (cytosol)
   Genes: psyt:DSAG12_01122

6. Octanoyl-CoA:oxygen 2-oxidoreductase, EC 1.3.3.6, 1.3.99.-, 1.3.99.13
   (2E)-Octenoyl-CoA + FADH2 → Octanoyl-CoA + FAD  (cytosol)
   Genes: psyt:DSAG12_01122

7. Decanoyl-CoA:(acceptor) 2,3-oxidoreductase, EC 1.3.3.6, 1.3.99.-, 1.3.99.13
   (2E)-Decenoyl-CoA + FADH2 → Decanoyl-CoA + FAD  (cytosol)
   Genes: psyt:DSAG12_01122